Model Exported from COBRA Toolbox (emilpaulitz/PCM): SLIME pseudo reaction (part 1 of 2)
Organism: Arabidopsis thaliana
210 reactions.

- [GP0401] PG(18:1(9Z)/16:0), prokaryotic [chloroplastMembrane] => FA 16:0 chain [chloroplast] + FA 18:1(9Z) chain [chloroplast] + PG backbone [chloroplast]. SLIME reaction, no gene assigned.
- FA 16:0 chain + FA 16:1(7Z) chain + FA 16:2(7Z,10Z) chain + FA 16:3(7Z,10Z,13Z) chain + FA 18:0 chain + FA 18:1(9Z) chain + FA 18:2(9Z,12Z) chain + FA 18:3(9Z,12Z,15Z) chain + Chlorophyll-a chain + Chlorophyll-b chain + Phytyl chain => Lipid chain in the chloroplast. SLIME reaction [lipid pseudoreaction - chain], no gene assigned.
- Lipid backbone + Lipid chain => Lipid in the chloroplast. SLIME reaction [merge], no gene assigned.
- CDP-DG C34 backbone + Chlorophyll backbone + DG backbone + DGDG backbone + fatty acid backbone + LPA backbone + MGDG backbone + MGMG backbone + PA backbone + PC backbone + PG backbone + PGP backbone + SQDG backbone + TG backbone => Lipid backbone in the chloroplast. SLIME reaction [lipid pseudoreaction - backbone], no gene assigned.
- [GP0401] PG(18:1(9Z)/16:1(3E)), prokaryotic [chloroplastMembrane] => FA 16:1(7Z) chain [chloroplast] + FA 18:1(9Z) chain [chloroplast] + PG backbone [chloroplast]. SLIME reaction, no gene assigned.
- [GP0401] PG(18:2(9Z,12Z)/16:1(3E)), prokaryotic [chloroplastMembrane] => FA 16:1(7Z) chain [chloroplast] + FA 18:2(9Z,12Z) chain [chloroplast] + PG backbone [chloroplast]. SLIME reaction, no gene assigned.
- [GP0401] PG(18:3(9Z,12Z,15Z)/16:1(3E)), prokaryotic [chloroplastMembrane] => FA 16:1(7Z) chain [chloroplast] + FA 18:3(9Z,12Z,15Z) chain [chloroplast] + PG backbone [chloroplast]. SLIME reaction, no gene assigned.
- [GP0501] PGP(18:1(9Z)/16:0), prokaryotic [chloroplastMembrane] => FA 16:0 chain [chloroplast] + FA 18:1(9Z) chain [chloroplast] + PGP backbone [chloroplast]. SLIME reaction, no gene assigned.
- [GL0501] SQDG(16:0/18:2(9Z,12Z)), eukaryotic [chloroplastMembrane] => FA 16:0 chain [chloroplast] + FA 18:2(9Z,12Z) chain [chloroplast] + SQDG backbone [chloroplast]. SLIME reaction, no gene assigned.
- [GL0501] SQDG(16:0/18:3(9Z,12Z,15Z)), eukaryotic [chloroplastMembrane] => FA 16:0 chain [chloroplast] + FA 18:3(9Z,12Z,15Z) chain [chloroplast] + SQDG backbone [chloroplast]. SLIME reaction, no gene assigned.
- [GL0501] SQDG(18:1(9Z)/16:0), prokaryotic [chloroplastMembrane] => FA 16:0 chain [chloroplast] + FA 18:1(9Z) chain [chloroplast] + SQDG backbone [chloroplast]. SLIME reaction, no gene assigned.
- [GL0501] SQDG(18:2(9Z,12Z)/16:0), prokaryotic [chloroplastMembrane] => FA 16:0 chain [chloroplast] + FA 18:2(9Z,12Z) chain [chloroplast] + SQDG backbone [chloroplast]. SLIME reaction, no gene assigned.
- [GL0501] SQDG(18:3(9Z,12Z,15Z)/16:0), prokaryotic [chloroplastMembrane] => FA 16:0 chain [chloroplast] + FA 18:3(9Z,12Z,15Z) chain [chloroplast] + SQDG backbone [chloroplast]. SLIME reaction, no gene assigned.
- [GL0301] TG(16:0/16:0/16:0) [plastoglobuli] => 3 FA 16:0 chain [chloroplast] + TG backbone [chloroplast]. SLIME reaction, no gene assigned.
- TG backbone + TG backbone + TG backbone + TG backbone => TG backbone in the chloroplast. SLIME reaction, no gene assigned.
- [GL0301] TG(16:0_16:0_16:1(7Z)) [plastoglobuli] => 2 FA 16:0 chain [chloroplast] + FA 16:1(7Z) chain [chloroplast] + TG backbone [chloroplast]. SLIME reaction, no gene assigned.
- [GL0301] TG(16:0_16:1(7Z)_16:1(7Z)) [plastoglobuli] => FA 16:0 chain [chloroplast] + 2 FA 16:1(7Z) chain [chloroplast] + TG backbone [chloroplast]. SLIME reaction, no gene assigned.
- [GL0301] TG(16:0/16:0/16:2(7Z,10Z)) [plastoglobuli] => 2 FA 16:0 chain [chloroplast] + FA 16:2(7Z,10Z) chain [chloroplast] + TG backbone [chloroplast]. SLIME reaction, no gene assigned.
- [GL0301] TG(16:0_16:1(7Z)_16:2(7Z,10Z)) [plastoglobuli] => FA 16:0 chain [chloroplast] + FA 16:1(7Z) chain [chloroplast] + FA 16:2(7Z,10Z) chain [chloroplast] + TG backbone [chloroplast]. SLIME reaction, no gene assigned.
- [GL0301] TG(16:1(7Z)/16:1(7Z)/16:1(7Z)) [plastoglobuli] => 3 FA 16:1(7Z) chain [chloroplast] + TG backbone [chloroplast]. SLIME reaction, no gene assigned.
- [GL0301] TG(16:0/16:0/16:3(7Z,10Z,13Z)) [plastoglobuli] => 2 FA 16:0 chain [chloroplast] + FA 16:3(7Z,10Z,13Z) chain [chloroplast] + TG backbone [chloroplast]. SLIME reaction, no gene assigned.
- [GL0301] TG(16:2(7Z,10Z)/16:2(7Z,10Z)/16:0) [plastoglobuli] => FA 16:0 chain [chloroplast] + 2 FA 16:2(7Z,10Z) chain [chloroplast] + TG backbone [chloroplast]. SLIME reaction, no gene assigned.
- [GL0301] TG(16:1(7Z)_16:1(7Z)_16:2(7Z,10Z)) [plastoglobuli] => 2 FA 16:1(7Z) chain [chloroplast] + FA 16:2(7Z,10Z) chain [chloroplast] + TG backbone [chloroplast]. SLIME reaction, no gene assigned.
- [GL0301] TG(16:1(7Z)/16:0/16:3(7Z,10Z,13Z)) [plastoglobuli] => FA 16:0 chain [chloroplast] + FA 16:1(7Z) chain [chloroplast] + FA 16:3(7Z,10Z,13Z) chain [chloroplast] + TG backbone [chloroplast]. SLIME reaction, no gene assigned.
- [GL0301] TG(16:2(7Z,10Z)/16:3(7Z,10Z,13Z)/16:0) [plastoglobuli] => FA 16:0 chain [chloroplast] + FA 16:2(7Z,10Z) chain [chloroplast] + FA 16:3(7Z,10Z,13Z) chain [chloroplast] + TG backbone [chloroplast]. SLIME reaction, no gene assigned.
- [GL0301] TG(16:1(7Z)_16:2(7Z,10Z)_16:2(7Z,10Z)) [plastoglobuli] => FA 16:1(7Z) chain [chloroplast] + 2 FA 16:2(7Z,10Z) chain [chloroplast] + TG backbone [chloroplast]. SLIME reaction, no gene assigned.
- [GL0301] TG(16:1(7Z)/16:1(7Z)/16:3(7Z,10Z,13Z)) [plastoglobuli] => 2 FA 16:1(7Z) chain [chloroplast] + FA 16:3(7Z,10Z,13Z) chain [chloroplast] + TG backbone [chloroplast]. SLIME reaction, no gene assigned.
- [GL0301] TG(16:1(7Z)_16:2(7Z,10Z)_16:3(7Z,10Z,13Z)) [plastoglobuli] => FA 16:1(7Z) chain [chloroplast] + FA 16:2(7Z,10Z) chain [chloroplast] + FA 16:3(7Z,10Z,13Z) chain [chloroplast] + TG backbone [chloroplast]. SLIME reaction, no gene assigned.
- [GL0301] TG(16:2(7Z,10Z)/16:2(7Z,10Z)/16:2(7Z,10Z)) [plastoglobuli] => 3 FA 16:2(7Z,10Z) chain [chloroplast] + TG backbone [chloroplast]. SLIME reaction, no gene assigned.
- [GL0301] TG(16:2(7Z,10Z)_16:2(7Z,10Z)_16:3(7Z,10Z,13Z)) [plastoglobuli] => 2 FA 16:2(7Z,10Z) chain [chloroplast] + FA 16:3(7Z,10Z,13Z) chain [chloroplast] + TG backbone [chloroplast]. SLIME reaction, no gene assigned.
- [GL0301] TG(16:2(7Z,10Z)/16:3(7Z,10Z,13Z)/16:3(7Z,10Z,13Z)) [plastoglobuli] => FA 16:2(7Z,10Z) chain [chloroplast] + 2 FA 16:3(7Z,10Z,13Z) chain [chloroplast] + TG backbone [chloroplast]. SLIME reaction, no gene assigned.
- [GL0301] TG(16:0/16:0/18:0) [plastoglobuli] => 2 FA 16:0 chain [chloroplast] + FA 18:0 chain [chloroplast] + TG backbone [chloroplast]. SLIME reaction, no gene assigned.
- [GL0301] TG(16:0_16:0_18:1(9Z)) [plastoglobuli] => 2 FA 16:0 chain [chloroplast] + FA 18:1(9Z) chain [chloroplast] + TG backbone [chloroplast]. SLIME reaction, no gene assigned.
- [GL0301] TG(16:1(7Z)/16:0/18:0) [plastoglobuli] => FA 16:0 chain [chloroplast] + FA 16:1(7Z) chain [chloroplast] + FA 18:0 chain [chloroplast] + TG backbone [chloroplast]. SLIME reaction, no gene assigned.
- [GL0301] TG(16:0_16:1(7Z)_18:1(9Z)) [plastoglobuli] => FA 16:0 chain [chloroplast] + FA 16:1(7Z) chain [chloroplast] + FA 18:1(9Z) chain [chloroplast] + TG backbone [chloroplast]. SLIME reaction, no gene assigned.
- [GL0301] TG(16:1(7Z)/16:1(7Z)/18:0) [plastoglobuli] => 2 FA 16:1(7Z) chain [chloroplast] + FA 18:0 chain [chloroplast] + TG backbone [chloroplast]. SLIME reaction, no gene assigned.
- [GL0301] TG(16:0/16:0/18:2(9Z,12Z)) [plastoglobuli] => 2 FA 16:0 chain [chloroplast] + FA 18:2(9Z,12Z) chain [chloroplast] + TG backbone [chloroplast]. SLIME reaction, no gene assigned.
- [GL0301] TG(16:0_16:0_18:3(9Z,12Z,15Z)) [plastoglobuli] => 2 FA 16:0 chain [chloroplast] + FA 18:3(9Z,12Z,15Z) chain [chloroplast] + TG backbone [chloroplast]. SLIME reaction, no gene assigned.
- [GL0301] TG(16:0_16:2(7Z,10Z)_18:1(9Z)) [plastoglobuli] => FA 16:0 chain [chloroplast] + FA 16:2(7Z,10Z) chain [chloroplast] + FA 18:1(9Z) chain [chloroplast] + TG backbone [chloroplast]. SLIME reaction, no gene assigned.
- [GL0301] TG(16:0_16:1(7Z)_18:2(9Z,12Z)) [plastoglobuli] => FA 16:0 chain [chloroplast] + FA 16:1(7Z) chain [chloroplast] + FA 18:2(9Z,12Z) chain [chloroplast] + TG backbone [chloroplast]. SLIME reaction, no gene assigned.
- [GL0301] TG(16:1(7Z)_16:1(7Z)_18:1(9Z)) [plastoglobuli] => 2 FA 16:1(7Z) chain [chloroplast] + FA 18:1(9Z) chain [chloroplast] + TG backbone [chloroplast]. SLIME reaction, no gene assigned.
- [GL0301] TG(16:1(7Z)/16:2(7Z,10Z)/18:0) [plastoglobuli] => FA 16:1(7Z) chain [chloroplast] + FA 16:2(7Z,10Z) chain [chloroplast] + FA 18:0 chain [chloroplast] + TG backbone [chloroplast]. SLIME reaction, no gene assigned.
- [GL0301] TG(18:2(9Z,12Z)/16:2(7Z,10Z)/16:0) [plastoglobuli] => FA 16:0 chain [chloroplast] + FA 16:2(7Z,10Z) chain [chloroplast] + FA 18:2(9Z,12Z) chain [chloroplast] + TG backbone [chloroplast]. SLIME reaction, no gene assigned.
- [GL0301] TG(16:0_16:1(7Z)_18:3(9Z,12Z,15Z)) [plastoglobuli] => FA 16:0 chain [chloroplast] + FA 16:1(7Z) chain [chloroplast] + FA 18:3(9Z,12Z,15Z) chain [chloroplast] + TG backbone [chloroplast]. SLIME reaction, no gene assigned.
- [GL0301] TG(16:1(7Z)_16:2(7Z,10Z)_18:1(9Z)) [plastoglobuli] => FA 16:1(7Z) chain [chloroplast] + FA 16:2(7Z,10Z) chain [chloroplast] + FA 18:1(9Z) chain [chloroplast] + TG backbone [chloroplast]. SLIME reaction, no gene assigned.
- [GL0301] TG(16:1(7Z)_16:1(7Z)_18:2(9Z,12Z)) [plastoglobuli] => 2 FA 16:1(7Z) chain [chloroplast] + FA 18:2(9Z,12Z) chain [chloroplast] + TG backbone [chloroplast]. SLIME reaction, no gene assigned.
- [GL0301] TG(18:1(9Z)/16:0/16:3(7Z,10Z,13Z)) [plastoglobuli] => FA 16:0 chain [chloroplast] + FA 16:3(7Z,10Z,13Z) chain [chloroplast] + FA 18:1(9Z) chain [chloroplast] + TG backbone [chloroplast]. SLIME reaction, no gene assigned.
- [GL0301] TG(16:2(7Z,10Z)/16:2(7Z,10Z)/18:0) [plastoglobuli] => 2 FA 16:2(7Z,10Z) chain [chloroplast] + FA 18:0 chain [chloroplast] + TG backbone [chloroplast]. SLIME reaction, no gene assigned.
- [GL0301] TG(18:2(9Z,12Z)/16:3(7Z,10Z,13Z)/16:0) [plastoglobuli] => FA 16:0 chain [chloroplast] + FA 16:3(7Z,10Z,13Z) chain [chloroplast] + FA 18:2(9Z,12Z) chain [chloroplast] + TG backbone [chloroplast]. SLIME reaction, no gene assigned.
- [GL0301] TG(16:0_16:2(7Z,10Z)_18:3(9Z,12Z,15Z)) [plastoglobuli] => FA 16:0 chain [chloroplast] + FA 16:2(7Z,10Z) chain [chloroplast] + FA 18:3(9Z,12Z,15Z) chain [chloroplast] + TG backbone [chloroplast]. SLIME reaction, no gene assigned.
- [GL0301] TG(16:1(7Z)_16:2(7Z,10Z)_18:2(9Z,12Z)) [plastoglobuli] => FA 16:1(7Z) chain [chloroplast] + FA 16:2(7Z,10Z) chain [chloroplast] + FA 18:2(9Z,12Z) chain [chloroplast] + TG backbone [chloroplast]. SLIME reaction, no gene assigned.
- [GL0301] TG(16:2(7Z,10Z)_16:2(7Z,10Z)_18:1(9Z)) [plastoglobuli] => 2 FA 16:2(7Z,10Z) chain [chloroplast] + FA 18:1(9Z) chain [chloroplast] + TG backbone [chloroplast]. SLIME reaction, no gene assigned.
- [GL0301] TG(18:1(9Z)/16:1(7Z)/16:3(7Z,10Z,13Z)) [plastoglobuli] => FA 16:1(7Z) chain [chloroplast] + FA 16:3(7Z,10Z,13Z) chain [chloroplast] + FA 18:1(9Z) chain [chloroplast] + TG backbone [chloroplast]. SLIME reaction, no gene assigned.
- [GL0301] TG(16:2(7Z,10Z)/16:3(7Z,10Z,13Z)/18:0) [plastoglobuli] => FA 16:2(7Z,10Z) chain [chloroplast] + FA 16:3(7Z,10Z,13Z) chain [chloroplast] + FA 18:0 chain [chloroplast] + TG backbone [chloroplast]. SLIME reaction, no gene assigned.
- [GL0301] TG(16:1(7Z)/16:1(7Z)/18:3(9Z,12Z,15Z)) [plastoglobuli] => 2 FA 16:1(7Z) chain [chloroplast] + FA 18:3(9Z,12Z,15Z) chain [chloroplast] + TG backbone [chloroplast]. SLIME reaction, no gene assigned.
- [GL0301] TG(16:0_16:3(7Z,10Z,13Z)_18:3(9Z,12Z,15Z)) [plastoglobuli] => FA 16:0 chain [chloroplast] + FA 16:3(7Z,10Z,13Z) chain [chloroplast] + FA 18:3(9Z,12Z,15Z) chain [chloroplast] + TG backbone [chloroplast]. SLIME reaction, no gene assigned.
- [GL0301] TG(16:1(7Z)_16:3(7Z,10Z,13Z)_18:2(9Z,12Z)) [plastoglobuli] => FA 16:1(7Z) chain [chloroplast] + FA 16:3(7Z,10Z,13Z) chain [chloroplast] + FA 18:2(9Z,12Z) chain [chloroplast] + TG backbone [chloroplast]. SLIME reaction, no gene assigned.
- [GL0301] TG(16:1(7Z)_16:2(7Z,10Z)_18:3(9Z,12Z,15Z)) [plastoglobuli] => FA 16:1(7Z) chain [chloroplast] + FA 16:2(7Z,10Z) chain [chloroplast] + FA 18:3(9Z,12Z,15Z) chain [chloroplast] + TG backbone [chloroplast]. SLIME reaction, no gene assigned.
- [GL0301] TG(16:2(7Z,10Z)_16:2(7Z,10Z)_18:2(9Z,12Z)) [plastoglobuli] => 2 FA 16:2(7Z,10Z) chain [chloroplast] + FA 18:2(9Z,12Z) chain [chloroplast] + TG backbone [chloroplast]. SLIME reaction, no gene assigned.
- [GL0301] TG(16:2(7Z,10Z)_16:3(7Z,10Z,13Z)_18:1(9Z)) [plastoglobuli] => FA 16:2(7Z,10Z) chain [chloroplast] + FA 16:3(7Z,10Z,13Z) chain [chloroplast] + FA 18:1(9Z) chain [chloroplast] + TG backbone [chloroplast]. SLIME reaction, no gene assigned.
- [GL0301] TG(18:3(9Z,12Z,15Z)/16:3(7Z,10Z,13Z)/16:1(7Z)) [plastoglobuli] => FA 16:1(7Z) chain [chloroplast] + FA 16:3(7Z,10Z,13Z) chain [chloroplast] + FA 18:3(9Z,12Z,15Z) chain [chloroplast] + TG backbone [chloroplast]. SLIME reaction, no gene assigned.
- [GL0301] TG(16:2(7Z,10Z)_16:3(7Z,10Z,13Z)_18:2(9Z,12Z)) [plastoglobuli] => FA 16:2(7Z,10Z) chain [chloroplast] + FA 16:3(7Z,10Z,13Z) chain [chloroplast] + FA 18:2(9Z,12Z) chain [chloroplast] + TG backbone [chloroplast]. SLIME reaction, no gene assigned.
- [GL0301] TG(16:2(7Z,10Z)_16:2(7Z,10Z)_18:3(9Z,12Z,15Z)) [plastoglobuli] => 2 FA 16:2(7Z,10Z) chain [chloroplast] + FA 18:3(9Z,12Z,15Z) chain [chloroplast] + TG backbone [chloroplast]. SLIME reaction, no gene assigned.
- [GL0301] TG(16:2(7Z,10Z)_16:3(7Z,10Z,13Z)_18:3(9Z,12Z,15Z)) [plastoglobuli] => FA 16:2(7Z,10Z) chain [chloroplast] + FA 16:3(7Z,10Z,13Z) chain [chloroplast] + FA 18:3(9Z,12Z,15Z) chain [chloroplast] + TG backbone [chloroplast]. SLIME reaction, no gene assigned.
- [GL0301] TG(18:2(9Z,12Z)/16:3(7Z,10Z,13Z)/16:3(7Z,10Z,13Z)) [plastoglobuli] => 2 FA 16:3(7Z,10Z,13Z) chain [chloroplast] + FA 18:2(9Z,12Z) chain [chloroplast] + TG backbone [chloroplast]. SLIME reaction, no gene assigned.
- [GL0301] TG(18:3(9Z,12Z,15Z)/16:3(7Z,10Z,13Z)/16:3(7Z,10Z,13Z)) [plastoglobuli] => 2 FA 16:3(7Z,10Z,13Z) chain [chloroplast] + FA 18:3(9Z,12Z,15Z) chain [chloroplast] + TG backbone [chloroplast]. SLIME reaction, no gene assigned.
- [GL0301] TG(18:1(9Z)/16:0/18:0) [plastoglobuli] => FA 16:0 chain [chloroplast] + FA 18:0 chain [chloroplast] + FA 18:1(9Z) chain [chloroplast] + TG backbone [chloroplast]. SLIME reaction, no gene assigned.
- [GL0301] TG(18:1(9Z)/16:1(7Z)/18:0) [plastoglobuli] => FA 16:1(7Z) chain [chloroplast] + FA 18:0 chain [chloroplast] + FA 18:1(9Z) chain [chloroplast] + TG backbone [chloroplast]. SLIME reaction, no gene assigned.
- [GL0301] TG(18:1(9Z)/16:0/18:1(9Z)) [plastoglobuli] => FA 16:0 chain [chloroplast] + 2 FA 18:1(9Z) chain [chloroplast] + TG backbone [chloroplast]. SLIME reaction, no gene assigned.
- [GL0301] TG(16:0_18:1(9Z)_18:2(9Z,12Z)) [plastoglobuli] => FA 16:0 chain [chloroplast] + FA 18:1(9Z) chain [chloroplast] + FA 18:2(9Z,12Z) chain [chloroplast] + TG backbone [chloroplast]. SLIME reaction, no gene assigned.
- [GL0301] TG(16:0/18:3(9Z,12Z,15Z)/18:0) [plastoglobuli] => FA 16:0 chain [chloroplast] + FA 18:0 chain [chloroplast] + FA 18:3(9Z,12Z,15Z) chain [chloroplast] + TG backbone [chloroplast]. SLIME reaction, no gene assigned.
- [GL0301] TG(18:1(9Z)/16:2(7Z,10Z)/18:0) [plastoglobuli] => FA 16:2(7Z,10Z) chain [chloroplast] + FA 18:0 chain [chloroplast] + FA 18:1(9Z) chain [chloroplast] + TG backbone [chloroplast]. SLIME reaction, no gene assigned.
- [GL0301] TG(18:2(9Z,12Z)/16:1(7Z)/18:0) [plastoglobuli] => FA 16:1(7Z) chain [chloroplast] + FA 18:0 chain [chloroplast] + FA 18:2(9Z,12Z) chain [chloroplast] + TG backbone [chloroplast]. SLIME reaction, no gene assigned.
- [GL0301] TG(18:1(9Z)/16:1(7Z)/18:1(9Z)) [plastoglobuli] => FA 16:1(7Z) chain [chloroplast] + 2 FA 18:1(9Z) chain [chloroplast] + TG backbone [chloroplast]. SLIME reaction, no gene assigned.
- [GL0301] TG(18:2(9Z,12Z)/18:2(9Z,12Z)/16:0) [plastoglobuli] => FA 16:0 chain [chloroplast] + 2 FA 18:2(9Z,12Z) chain [chloroplast] + TG backbone [chloroplast]. SLIME reaction, no gene assigned.
- [GL0301] TG(16:1(7Z)_18:1(9Z)_18:2(9Z,12Z)) [plastoglobuli] => FA 16:1(7Z) chain [chloroplast] + FA 18:1(9Z) chain [chloroplast] + FA 18:2(9Z,12Z) chain [chloroplast] + TG backbone [chloroplast]. SLIME reaction, no gene assigned.
- [GL0301] TG(18:2(9Z,12Z)/16:2(7Z,10Z)/18:0) [plastoglobuli] => FA 16:2(7Z,10Z) chain [chloroplast] + FA 18:0 chain [chloroplast] + FA 18:2(9Z,12Z) chain [chloroplast] + TG backbone [chloroplast]. SLIME reaction, no gene assigned.
- [GL0301] TG(16:0_18:1(9Z)_18:3(9Z,12Z,15Z)) [plastoglobuli] => FA 16:0 chain [chloroplast] + FA 18:1(9Z) chain [chloroplast] + FA 18:3(9Z,12Z,15Z) chain [chloroplast] + TG backbone [chloroplast]. SLIME reaction, no gene assigned.
- [GL0301] TG(18:1(9Z)/16:2(7Z,10Z)/18:1(9Z)) [plastoglobuli] => FA 16:2(7Z,10Z) chain [chloroplast] + 2 FA 18:1(9Z) chain [chloroplast] + TG backbone [chloroplast]. SLIME reaction, no gene assigned.
- [GL0301] TG(16:0_18:2(9Z,12Z)_18:3(9Z,12Z,15Z)) [plastoglobuli] => FA 16:0 chain [chloroplast] + FA 18:2(9Z,12Z) chain [chloroplast] + FA 18:3(9Z,12Z,15Z) chain [chloroplast] + TG backbone [chloroplast]. SLIME reaction, no gene assigned.
- [GL0301] TG(16:1(7Z)_18:2(9Z,12Z)_18:2(9Z,12Z)) [plastoglobuli] => FA 16:1(7Z) chain [chloroplast] + 2 FA 18:2(9Z,12Z) chain [chloroplast] + TG backbone [chloroplast]. SLIME reaction, no gene assigned.
- [GL0301] TG(16:2(7Z,10Z)_18:1(9Z)_18:2(9Z,12Z)) [plastoglobuli] => FA 16:2(7Z,10Z) chain [chloroplast] + FA 18:1(9Z) chain [chloroplast] + FA 18:2(9Z,12Z) chain [chloroplast] + TG backbone [chloroplast]. SLIME reaction, no gene assigned.
- [GL0301] TG(18:2(9Z,12Z)/16:3(7Z,10Z,13Z)/18:0) [plastoglobuli] => FA 16:3(7Z,10Z,13Z) chain [chloroplast] + FA 18:0 chain [chloroplast] + FA 18:2(9Z,12Z) chain [chloroplast] + TG backbone [chloroplast]. SLIME reaction, no gene assigned.
- [GL0301] TG(18:3(9Z,12Z,15Z)/16:2(7Z,10Z)/18:0) [plastoglobuli] => FA 16:2(7Z,10Z) chain [chloroplast] + FA 18:0 chain [chloroplast] + FA 18:3(9Z,12Z,15Z) chain [chloroplast] + TG backbone [chloroplast]. SLIME reaction, no gene assigned.
- [GL0301] TG(18:1(9Z)/16:1(7Z)/18:3(9Z,12Z,15Z)) [plastoglobuli] => FA 16:1(7Z) chain [chloroplast] + FA 18:1(9Z) chain [chloroplast] + FA 18:3(9Z,12Z,15Z) chain [chloroplast] + TG backbone [chloroplast]. SLIME reaction, no gene assigned.
- [GL0301] TG(16:0_18:3(9Z,12Z,15Z)_18:3(9Z,12Z,15Z)) [plastoglobuli] => FA 16:0 chain [chloroplast] + 2 FA 18:3(9Z,12Z,15Z) chain [chloroplast] + TG backbone [chloroplast]. SLIME reaction, no gene assigned.
- [GL0301] TG(16:1(7Z)_18:2(9Z,12Z)_18:3(9Z,12Z,15Z)) [plastoglobuli] => FA 16:1(7Z) chain [chloroplast] + FA 18:2(9Z,12Z) chain [chloroplast] + FA 18:3(9Z,12Z,15Z) chain [chloroplast] + TG backbone [chloroplast]. SLIME reaction, no gene assigned.
- [GL0301] TG(16:2(7Z,10Z)_18:2(9Z,12Z)_18:2(9Z,12Z)) [plastoglobuli] => FA 16:2(7Z,10Z) chain [chloroplast] + 2 FA 18:2(9Z,12Z) chain [chloroplast] + TG backbone [chloroplast]. SLIME reaction, no gene assigned.
- [GL0301] TG(16:3(7Z,10Z,13Z)_18:1(9Z)_18:2(9Z,12Z)) [plastoglobuli] => FA 16:3(7Z,10Z,13Z) chain [chloroplast] + FA 18:1(9Z) chain [chloroplast] + FA 18:2(9Z,12Z) chain [chloroplast] + TG backbone [chloroplast]. SLIME reaction, no gene assigned.
- [GL0301] TG(18:3(9Z,12Z,15Z)/16:3(7Z,10Z,13Z)/18:0) [plastoglobuli] => FA 16:3(7Z,10Z,13Z) chain [chloroplast] + FA 18:0 chain [chloroplast] + FA 18:3(9Z,12Z,15Z) chain [chloroplast] + TG backbone [chloroplast]. SLIME reaction, no gene assigned.
- [GL0301] TG(16:2(7Z,10Z)_18:1(9Z)_18:3(9Z,12Z,15Z)) [plastoglobuli] => FA 16:2(7Z,10Z) chain [chloroplast] + FA 18:1(9Z) chain [chloroplast] + FA 18:3(9Z,12Z,15Z) chain [chloroplast] + TG backbone [chloroplast]. SLIME reaction, no gene assigned.
- [GL0301] TG(18:3(9Z,12Z,15Z)/18:3(9Z,12Z,15Z)/16:1(7Z)) [plastoglobuli] => FA 16:1(7Z) chain [chloroplast] + 2 FA 18:3(9Z,12Z,15Z) chain [chloroplast] + TG backbone [chloroplast]. SLIME reaction, no gene assigned.
- [GL0301] TG(16:2(7Z,10Z)_18:2(9Z,12Z)_18:3(9Z,12Z,15Z)) [plastoglobuli] => FA 16:2(7Z,10Z) chain [chloroplast] + FA 18:2(9Z,12Z) chain [chloroplast] + FA 18:3(9Z,12Z,15Z) chain [chloroplast] + TG backbone [chloroplast]. SLIME reaction, no gene assigned.
- [GL0301] TG(16:3(7Z,10Z,13Z)_18:2(9Z,12Z)_18:2(9Z,12Z)) [plastoglobuli] => FA 16:3(7Z,10Z,13Z) chain [chloroplast] + 2 FA 18:2(9Z,12Z) chain [chloroplast] + TG backbone [chloroplast]. SLIME reaction, no gene assigned.
- [GL0301] TG(18:3(9Z,12Z,15Z)/16:3(7Z,10Z,13Z)/18:1(9Z)) [plastoglobuli] => FA 16:3(7Z,10Z,13Z) chain [chloroplast] + FA 18:1(9Z) chain [chloroplast] + FA 18:3(9Z,12Z,15Z) chain [chloroplast] + TG backbone [chloroplast]. SLIME reaction, no gene assigned.
- [GL0301] TG(16:2(7Z,10Z)_18:3(9Z,12Z,15Z)_18:3(9Z,12Z,15Z)) [plastoglobuli] => FA 16:2(7Z,10Z) chain [chloroplast] + 2 FA 18:3(9Z,12Z,15Z) chain [chloroplast] + TG backbone [chloroplast]. SLIME reaction, no gene assigned.
- [GL0301] TG(16:3(7Z,10Z,13Z)_18:2(9Z,12Z)_18:3(9Z,12Z,15Z)) [plastoglobuli] => FA 16:3(7Z,10Z,13Z) chain [chloroplast] + FA 18:2(9Z,12Z) chain [chloroplast] + FA 18:3(9Z,12Z,15Z) chain [chloroplast] + TG backbone [chloroplast]. SLIME reaction, no gene assigned.
- [GL0301] TG(16:3(7Z,10Z,13Z)_18:3(9Z,12Z,15Z)_18:3(9Z,12Z,15Z)) [plastoglobuli] => FA 16:3(7Z,10Z,13Z) chain [chloroplast] + 2 FA 18:3(9Z,12Z,15Z) chain [chloroplast] + TG backbone [chloroplast]. SLIME reaction, no gene assigned.